One subsystem of AGORA2 Proteus mirabilis ATCC 29906, a genome-scale metabolic model of Proteus mirabilis ATCC 29906, version 2.01: 11 reactions and 19 genes.
Reactions are grouped by the subsystem they have in other AGORA2 strains.

reaction | equation | compartment | EC | gene rule | PMID
Alanine Racemase | L-alanine ⇌ D-alanine | cytoplasm | 5.1.1.1 | 525369.4.379.peg or 525369.4.2582.peg | -
D-alanine--D-alanine ligase (EC 6.3.2.4) | 2 D-alanine + ATP → ADP + D-Alanyl-D-alanine + H+ + phosphate | cytoplasm | 6.3.2.4 | - | -
D-Amino acid dehydrogenase | D-alanine + FAD + H2O → FADH2 + Ammonium + Pyruvate | cytoplasm | 1.4.99.1 | g.2021.peg.2652 | -
N-Acetyl-L-Aspartate Amidohydrolase | N-acetyl-L-aspartate(2-) + H2O → Acetate + L-aspartate | cytoplasm | 3.5.1.15 | g.2021.peg.2532 | -
Argininosuccinate Synthase | L-aspartate + ATP + L-citrulline → AMP + N(omega)-(L-Arginino)succinate + H+ + Diphosphate | cytoplasm | 6.3.4.5 | 525369.4.2964_23.peg | -
Argininosuccinate Lyase | N(omega)-(L-Arginino)succinate ⇌ L-arginine + Fumarate | cytoplasm | 4.3.2.1 | 525369.4.1399_25.peg or 525369.4.2963_26.peg or 525369.4.3201_25.peg or 525369.4.3564_25.peg | -
asparagine synthetase | L-aspartate + ATP + Ammonium → AMP + L-asparagine + H+ + Diphosphate | cytoplasm | 6.3.1.1 | 525369.4.3145.peg | -
L Aspartate ammonia ligase ADP forming | L-aspartate + ATP + Ammonium ⇌ ADP + L-asparagine + H+ + phosphate | cytoplasm | - | g.2021.peg.251 | -
L-Asparagine Amidohydrolase / Cyanoamino Acid Metabolism / Nitrogen Metabolism Ec:3.5.1.1 Ec:3.5.1.38 | L-asparagine + H2O → L-aspartate + Ammonium | cytoplasm | 3.5.1.38 | 525369.4.1503_15.peg or 525369.4.371_16.peg | -
L-aspartase | L-aspartate → Fumarate + Ammonium | cytoplasm | 4.3.1.1 | 525369.4.peg.2007 or 525369.4.peg.2595 or 525369.4.peg.2980 | -
Aspartate Transaminase | 2-Oxoglutarate + L-aspartate ⇌ L-glutamate + Oxaloacetate | cytoplasm | 2.6.1.1 | 525369.4.152.peg or 525369.4.1566.peg or 525369.4.302.peg | -

Subsystem: Alanine and aspartate metabolism